Fatty acid biosynthesis in Pseudomonas aeruginosa DQ8
Subsystem of AGORA2 Pseudomonas aeruginosa DQ8, a genome-scale metabolic model of Pseudomonas aeruginosa DQ8, version 2.01. It holds 3 reactions and 10 genes.
Reactions are grouped by the subsystem they have in other AGORA2 strains.

- 3-Hydroxy-OPC4-CoA + NAD+ ⇌ 3-Oxo-OPC4-CoA + H+ + NADH in the cytoplasm. 3-Hydroxy-OPC4-CoA :NAD+ Oxidoreductase, encoded by B350_RS0106000 or B350_RS0123850 or WP_019395753.1 or B350_RS0123290 or B350_RS0126680 or WP_003114059.1 or WP_003120637.1 or B350_RS0130625 or WP_019396580.1 or B350_RS0101650.
- 3-Hydroxy-OPC6-CoA + NAD+ ⇌ 3-Oxo-OPC6-CoA + H+ + NADH in the cytoplasm. 3-Hydroxy-OPC6-CoA:NAD+ Oxidoreductase, encoded by WP_019396580.1 or B350_RS0101650 or WP_003114059.1 or WP_003120637.1 or B350_RS0130625 or B350_RS0123850 or B350_RS0106000 or B350_RS0123290 or B350_RS0126680 or WP_019395753.1.
- 3-Hydroxy-OPC8-CoA + NAD+ ⇌ 3-Oxo-OPC8-CoA + H+ + NADH in the cytoplasm. 3-Hydroxy-OPC8-CoA:NAD+ Oxidoreductase, encoded by WP_003114059.1 or B350_RS0130625 or WP_003120637.1 or B350_RS0106000 or B350_RS0123850 or WP_019395753.1 or B350_RS0126680 or B350_RS0123290 or WP_019396580.1 or B350_RS0101650.

Genes: B350_RS0106000, B350_RS0123850, WP_019395753.1, B350_RS0123290, B350_RS0126680, WP_003114059.1, WP_003120637.1, B350_RS0130625, WP_019396580.1, B350_RS0101650